One subsystem of AGORA2 Escherichia coli O26 H11 str CVM9942, a genome-scale metabolic model of Escherichia coli O26 H11 str CVM9942, version 2.01: 19 reactions and 19 genes.

1. D-Fructose 1-Phosphate D-Glyceraldehyde-3-Phosphate-Lyase, EC 4.1.2.13
   D-Fructose 1-phosphate ⇌ Dihydroxyacetone phosphate + D-Glyceraldehyde  (cytosol)
   Genes: BC14_RS35155 or BC14_RS02165
   Rhea 30854; KEGG R02568; MetaNetX MNXR99460

2. L-fuculose 1-phosphate aldolase, EC 4.1.2.17
   L-Fuculose 1-phosphate ⇌ Dihydroxyacetone phosphate + (S)-lactaldehyde  (cytosol)
   Genes: BC14_RS14440
   MetaNetX MNXR82812

3. Rhamnulose-1-phosphate aldolase, EC 4.1.2.19
   L-Rhamnulose 1-phosphate ⇌ Dihydroxyacetone phosphate + (S)-lactaldehyde  (cytosol)
   Genes: BC14_RS16275
   MetaNetX MNXR84117

4. L-fucose isomerase, EC 5.3.1.25
   L-fucose ⇌ L-fuculose  (cytosol)
   Genes: BC14_RS14450
   MetaNetX MNXR2192

5. L-fuculokinase, EC 2.7.1.51
   ATP + L-fuculose → ADP + L-Fuculose 1-phosphate + H+  (cytosol)
   Genes: BC14_RS14455
   MetaNetX MNXR2193

6. Hexokinase (D-Mannose:ATP), EC 2.7.1.1, 2.7.1.7
   ATP + D-Mannose → ADP + H+ + D-Mannose 6-phosphate  (cytosol)
   Rhea 11031; KEGG R01326; MetaNetX MNXR95795

7. Mannose-6-Phosphate Isomerase, EC 5.3.1.8
   D-Mannose 6-phosphate ⇌ D-Fructose 6-phosphate  (cytosol)
   Genes: BC14_RS20415 or BC14_RS26100
   KEGG R01819; MetaNetX MNXR101382

8. mannitol-1-phosphate 5-dehydrogenase, EC 1.1.1.17
   D-Mannitol 1-phosphate + NAD+ ⇌ D-Fructose 6-phosphate + H+ + NADH  (cytosol)
   Genes: BC14_RS16060
   MetaNetX MNXR83262

9. sorbitol-6-phosphate dehydrogenase, EC 1.1.1.140
   NAD+ + D-Sorbitol 6-phosphate ⇌ D-Fructose 6-phosphate + H+ + NADH  (cytosol)
   Genes: BC14_RS28660 or BC14_RS07290
   MetaNetX MNXR84172

10. Phosphomannomutase, EC 5.4.2.8
   D-Mannose 1-phosphate ⇌ D-Mannose 6-phosphate  (cytosol)
   Genes: BC14_RS26095
   Rhea 11143; KEGG R01818; MetaNetX MNXR101729

11. Mannose-1-Phosphate Guanylyltransferase (GDP), EC 2.7.7.22
   GDP + H+ + D-Mannose 1-phosphate → GDP-alpha-D-mannose(2-) + phosphate  (cytosol)
   Genes: BC14_RS26100
   Rhea 12908; KEGG R00883; MetaNetX MNXR101376

12. GDP-D-Mannose Dehydratase, EC 4.2.1.47
   GDP-alpha-D-mannose(2-) → GDP-4-dehydro-6-deoxy-alpha-D-mannose(2-) + H2O  (cytosol)
   Genes: BC14_RS26120
   Rhea 23823; KEGG R00888; MetaNetX MNXR100377

13. GDP-L-Fucose Synthase, EC 1.1.1.271
   GDP-4-dehydro-6-deoxy-alpha-D-mannose(2-) + H+ + NADPH → GDP-L-fucose(2-) + NADP+  (cytosol)
   Genes: BC14_RS26115
   Rhea 18888; KEGG R05692; MetaNetX MNXR100108

14. Alpha-galactosidase (EC 3.2.1.22)
   H2O + mannotriose (beta-1,4) ⇌ D-Galactose + Melibiose  (cytosol)
   Genes: BC14_RS11535
   MetaNetX MNXR79744

15. L-rhamnose isomerase, EC 5.3.1.14
   L-Rhamnose ⇌ L-Rhamnulose  (cytosol)
   Genes: BC14_RS16280
   MetaNetX MNXR4630

16. rhamnulokinase, EC 2.7.1.5
   ATP + L-Rhamnulose → ADP + H+ + L-Rhamnulose 1-phosphate  (cytosol)
   Genes: BC14_RS16285
   MetaNetX MNXR4631

17. L-sorbose 1-phosphate reductase, EC 1.1.1.-
   NADPH + L-Sorbose 1-phosphate ⇌ NADP+ + D-Sorbitol 6-phosphate  (cytosol)
   Genes: BC14_RS07265
   MetaNetX MNXR59462

18. xylose isomerase, EC 5.3.1.5
   D-glucose ⇌ D-Fructose  (cytosol)
   Genes: BC14_RS15630
   MetaNetX MNXR93649

19. Hexokinase (D-Fructose:ATP), EC 2.7.1.1, 2.7.1.4
   ATP + D-Fructose → ADP + D-Fructose 6-phosphate + H+  (cytosol)
   KEGG R00867; MetaNetX MNXR100614

Subsystem: Fructose and mannose metabolism